Pathway: Biosynthesis of cofactors - Saccharobesus litoralis (part 1 of 2)
KEGG pathway cate01240
Organism: Saccharobesus litoralis (Prokaryotes > Bacteria > other Gammaproteobacteria > Saccharobesus)
Genes are placed on KEGG's reference pathway by orthology. The organism may not use every step.
Class: Pathway map

[Heme biosynthesis, plants and bacteria, glutamate => heme (module M00121, complete in this genome)]
1) L-Glutamate => L-Glutamyl-tRNA(Glu). tRNA(Glu) + L-Glutamate + ATP <=> L-Glutamyl-tRNA(Glu) + Diphosphate + AMP (R05578, EC 6.1.1.17). Catalysed by glutamyl-tRNA synthetase: C2869_15530.
2) L-Glutamyl-tRNA(Glu) => (S)-4-Amino-5-oxopentanoate. L-Glutamyl-tRNA(Glu) + NADPH + H+ <=> (S)-4-Amino-5-oxopentanoate + tRNA(Glu) + NADP+ (R04109, EC 1.2.1.70). Catalysed by glutamyl-tRNA reductase: C2869_15195.
3) (S)-4-Amino-5-oxopentanoate => 5-Aminolevulinate. 5-Aminolevulinate <=> (S)-4-Amino-5-oxopentanoate (R02272, EC 5.4.3.8). Catalysed by glutamate-1-semialdehyde 2,1-aminomutase: hemL (C2869_11400).
4) 5-Aminolevulinate => Porphobilinogen. 2 5-Aminolevulinate <=> Porphobilinogen + 2 H2O (R00036, EC 4.2.1.24). Catalysed by porphobilinogen synthase: C2869_10250.
5) Porphobilinogen => Hydroxymethylbilane. 4 Porphobilinogen + H2O <=> Hydroxymethylbilane + 4 Ammonia (R00084, EC 2.5.1.61). Catalysed by hydroxymethylbilane synthase: C2869_08540.
6) Hydroxymethylbilane => Uroporphyrinogen III. Hydroxymethylbilane <=> Uroporphyrinogen III + H2O (R03165, EC 4.2.1.75). Catalysed by uroporphyrinogen-III synthase: C2869_08545.
7) Uroporphyrinogen III => Coproporphyrinogen III. Uroporphyrinogen III <=> Coproporphyrinogen III + 4 CO2 (R03197, EC 4.1.1.37). Catalysed by uroporphyrinogen decarboxylase: C2869_12045.
8) Coproporphyrinogen III => Protoporphyrinogen IX. Coproporphyrinogen III + Oxygen <=> Protoporphyrinogen IX + 2 CO2 + 2 H2O (R03220, EC 1.3.3.3). Catalysed by coproporphyrinogen III oxidase: C2869_08475. Alternatively: Coproporphyrinogen III + 2 S-Adenosyl-L-methionine <=> Protoporphyrinogen IX + 2 CO2 + 2 L-Methionine + 2 5'-Deoxyadenosine (R06895, EC 1.3.98.3). Catalysed by oxygen-independent coproporphyrinogen III oxidase: hemN (C2869_08760).
9) Protoporphyrinogen IX => Protoporphyrin. Protoporphyrinogen IX + 3 Acceptor <=> Protoporphyrin + 3 Reduced acceptor (R12605, EC 1.3.99.-). Catalysed by protoporphyrinogen IX oxidase: hemJ (C2869_11410).
10) Protoporphyrin => Heme. Protoporphyrin + Fe2+ <=> Heme + 2 H+ (R00310, EC 4.98.1.1). Catalysed by protoporphyrin/coproporphyrin ferrochelatase: C2869_17660.

[Cobalamin biosynthesis, cobyrinate a,c-diamide => cobalamin (module M00122, complete in this genome)]
1) Cob(II)yrinate a,c diamide => Adenosyl cobyrinate a,c diamide. 2 ATP + 2 Cob(II)yrinate a,c diamide + [Reduced NADPH---hemoprotein reductase] <=> 2 Triphosphate + 2 Adenosyl cobyrinate a,c diamide + [Oxidized NADPH---hemoprotein reductase] (R12184, EC 2.5.1.17). Catalysed by cob(I)alamin adenosyltransferase: cobO (C2869_01530).
2) Adenosyl cobyrinate a,c diamide => Adenosyl cobyrinate hexaamide. Adenosyl cobyrinate a,c diamide + 4 L-Glutamine + 4 ATP + 4 H2O <=> Adenosyl cobyrinate hexaamide + 4 L-Glutamate + 4 Orthophosphate + 4 ADP (R05225, EC 6.3.5.10). Catalysed by adenosylcobyric acid synthase: C2869_01535.
3) Adenosyl cobyrinate hexaamide => Adenosyl cobinamide. ATP + Adenosyl cobyrinate hexaamide + (R)-1-Aminopropan-2-ol <=> ADP + Orthophosphate + Adenosyl cobinamide (R07302, EC 6.3.1.10). Catalysed by cobalamin biosynthesis protein CobC: C2869_01485; adenosylcobinamide-phosphate synthase: cobD (C2869_01480), C2869_19165.
4) Adenosyl cobinamide => Adenosyl cobinamide phosphate. Adenosyl cobinamide + ATP <=> Adenosyl cobinamide phosphate + ADP (R05221, EC 2.7.1.156). Catalysed by adenosylcobinamide kinase / adenosylcobinamide-phosphate guanylyltransferase: C2869_01545. Alternatively: Adenosyl cobinamide + GTP <=> Adenosyl cobinamide phosphate + GDP (R06558, EC 2.7.1.156). Catalysed by adenosylcobinamide kinase / adenosylcobinamide-phosphate guanylyltransferase: C2869_01545.
- Alternative to steps 3-4: Adenosyl cobyrinate hexaamide => Adenosyl cobinamide phosphate. Adenosyl cobyrinate hexaamide + D-1-Aminopropan-2-ol O-phosphate + ATP <=> Adenosyl cobinamide phosphate + ADP + Orthophosphate (R06529, EC 6.3.1.10). Catalysed by cobalamin biosynthesis protein CobC: C2869_01485; adenosylcobinamide-phosphate synthase: cobD, C2869_19165.
5) Adenosyl cobinamide phosphate => Adenosine-GDP-cobinamide. Adenosyl cobinamide phosphate + GTP <=> Adenosine-GDP-cobinamide + Diphosphate (R05222, EC 2.7.7.62). Catalysed by adenosylcobinamide kinase / adenosylcobinamide-phosphate guanylyltransferase: C2869_01545.
6) New starting compound: Dimethylbenzimidazole => N1-(5-Phospho-alpha-D-ribosyl)-5,6-dimethylbenzimidazole. Nicotinate D-ribonucleotide + Dimethylbenzimidazole <=> Nicotinate + N1-(5-Phospho-alpha-D-ribosyl)-5,6-dimethylbenzimidazole + H+ (R04148, EC 2.4.2.21). Catalysed by nicotinate-nucleotide--dimethylbenzimidazole phosphoribosyltransferase: cobT (C2869_01555).
7) N1-(5-Phospho-alpha-D-ribosyl)-5,6-dimethylbenzimidazole => alpha-Ribazole. N1-(5-Phospho-alpha-D-ribosyl)-5,6-dimethylbenzimidazole + H2O <=> alpha-Ribazole + Orthophosphate (R04594, EC 3.1.3.73). Catalysed by alpha-ribazole phosphatase: C2869_01540.
8) Adenosine-GDP-cobinamide + alpha-Ribazole => Cobamide coenzyme. Cobamide coenzyme + GMP <=> Adenosine-GDP-cobinamide + alpha-Ribazole (R05223, EC 2.7.8.26). Catalysed by adenosylcobinamide-GDP ribazoletransferase: C2869_01550.

[Riboflavin biosynthesis, plants and bacteria, GTP => riboflavin/FMN/FAD (module M00125, complete in this genome)]
1) GTP => 2,5-Diamino-6-(5-phospho-D-ribosylamino)pyrimidin-4(3H)-one. GTP + 4 H2O <=> Formate + 2,5-Diamino-6-(5-phospho-D-ribosylamino)pyrimidin-4(3H)-one + 2 Orthophosphate (R00425, EC 3.5.4.25). Catalysed by 3,4-dihydroxy 2-butanone 4-phosphate synthase / GTP cyclohydrolase II: ribB (C2869_00310).
2) 2,5-Diamino-6-(5-phospho-D-ribosylamino)pyrimidin-4(3H)-one => 5-Amino-6-(5'-phosphoribosylamino)uracil. 2,5-Diamino-6-(5-phospho-D-ribosylamino)pyrimidin-4(3H)-one + H2O <=> 5-Amino-6-(5'-phosphoribosylamino)uracil + Ammonia (R03459, EC 3.5.4.26). Catalysed by diaminohydroxyphosphoribosylaminopyrimidine deaminase / 5-amino-6-(5-phosphoribosylamino)uracil reductase: ribD (C2869_00300).
3) 5-Amino-6-(5'-phosphoribosylamino)uracil => 5-Amino-6-(5'-phospho-D-ribitylamino)uracil. 5-Amino-6-(5'-phospho-D-ribitylamino)uracil + NADP+ <=> 5-Amino-6-(5'-phosphoribosylamino)uracil + NADPH + H+ (R03458, EC 1.1.1.193). Catalysed by diaminohydroxyphosphoribosylaminopyrimidine deaminase / 5-amino-6-(5-phosphoribosylamino)uracil reductase: ribD.
4) 5-Amino-6-(5'-phospho-D-ribitylamino)uracil => 5-Amino-6-(1-D-ribitylamino)uracil. 5-Amino-6-(5'-phospho-D-ribitylamino)uracil + H2O <=> 5-Amino-6-(1-D-ribitylamino)uracil + Orthophosphate (R07280, EC 3.1.3.104). Catalysed by FMN hydrolase / 5-amino-6-(5-phospho-D-ribitylamino)uracil phosphatase: C2869_07970.
5) New starting compound: D-Ribulose 5-phosphate => L-3,4-Dihydroxybutan-2-one 4-phosphate. D-Ribulose 5-phosphate <=> L-3,4-Dihydroxybutan-2-one 4-phosphate + Formate (R07281, EC 4.1.99.12). Catalysed by 3,4-dihydroxy 2-butanone 4-phosphate synthase / GTP cyclohydrolase II: ribB.
6) 5-Amino-6-(1-D-ribitylamino)uracil + L-3,4-Dihydroxybutan-2-one 4-phosphate => 6,7-Dimethyl-8-(D-ribityl)lumazine. 5-Amino-6-(1-D-ribitylamino)uracil + L-3,4-Dihydroxybutan-2-one 4-phosphate <=> 6,7-Dimethyl-8-(D-ribityl)lumazine + 2 H2O + Orthophosphate (R04457, EC 2.5.1.78). Catalysed by 6,7-dimethyl-8-ribityllumazine synthase: C2869_00315.
7) 6,7-Dimethyl-8-(D-ribityl)lumazine => Riboflavin. 2 6,7-Dimethyl-8-(D-ribityl)lumazine <=> Riboflavin + 5-Amino-6-(1-D-ribitylamino)uracil (R00066, EC 2.5.1.9). Catalysed by riboflavin synthase: C2869_00305, C2869_01610.
8) Riboflavin => FMN. ATP + Riboflavin <=> ADP + FMN (R00549, EC 2.7.1.26). Catalysed by riboflavin kinase / FMN adenylyltransferase: C2869_20005.
9) FMN => FAD. ATP + FMN <=> Diphosphate + FAD (R00161, EC 2.7.7.2). Catalysed by riboflavin kinase / FMN adenylyltransferase: C2869_20005.

[Ubiquinone biosynthesis, prokaryotes, chorismate (+ polyprenyl-PP) => ubiquinol (module M00117, complete in this genome)]
1) Chorismate <=> 4-Hydroxybenzoate. 4-Hydroxybenzoate + Pyruvate <=> Chorismate (R01302, EC 4.1.3.40). Catalysed by chorismate lyase: C2869_20665.
2) 4-Hydroxybenzoate + all-trans-Polyprenyl diphosphate => 4-Hydroxy-3-polyprenylbenzoate. all-trans-Polyprenyl diphosphate + 4-Hydroxybenzoate <=> 4-Hydroxy-3-polyprenylbenzoate + Diphosphate (R05000, EC 2.5.1.39). Catalysed by 4-hydroxybenzoate polyprenyltransferase: ubiA (C2869_20660).
3) 4-Hydroxy-3-polyprenylbenzoate => 2-Polyprenylphenol. 2-Polyprenylphenol + CO2 <=> 4-Hydroxy-3-polyprenylbenzoate (R04985, EC 4.1.1.98). Catalysed by 4-hydroxy-3-polyprenylbenzoate decarboxylase: C2869_09555; flavin prenyltransferase: C2869_01900.
4) 2-Polyprenylphenol => 2-Polyprenyl-6-hydroxyphenol. 2-Polyprenylphenol + NADPH + H+ + Oxygen <=> 2-Polyprenyl-6-hydroxyphenol + NADP+ + H2O (R08768, EC 1.14.13.240). Catalysed by 2-polyprenylphenol 6-hydroxylase: C2869_19120.
5) 2-Polyprenyl-6-hydroxyphenol => 2-Polyprenyl-6-methoxyphenol. 2-Polyprenyl-6-hydroxyphenol + S-Adenosyl-L-methionine <=> 2-Polyprenyl-6-methoxyphenol + S-Adenosyl-L-homocysteine (R08769, EC 2.1.1.222). Catalysed by 2-polyprenyl-6-hydroxyphenyl methylase / 3-demethylubiquinone-9 3-methyltransferase: C2869_05605.
6) 2-Polyprenyl-6-methoxyphenol => 2-Methoxy-6-all-trans-polyprenyl-1,4-benzoquinol. 2-Polyprenyl-6-methoxyphenol + Oxygen <=> 2-Methoxy-6-all-trans-polyprenyl-1,4-benzoquinol + H2O (R12658, EC 1.14.13.-). Catalysed by 2-octaprenyl-6-methoxyphenol hydroxylase: C2869_19125.
7) 2-Methoxy-6-all-trans-polyprenyl-1,4-benzoquinol => 5-Methoxy-2-methyl-3-(all-trans-polyprenyl)benzene-1,4-diol. S-Adenosyl-L-methionine + 2-Methoxy-6-all-trans-polyprenyl-1,4-benzoquinol <=> S-Adenosyl-L-homocysteine + 5-Methoxy-2-methyl-3-(all-trans-polyprenyl)benzene-1,4-diol (R09737, EC 2.1.1.201). Catalysed by demethylmenaquinone methyltransferase / 2-methoxy-6-polyprenyl-1,4-benzoquinol methylase: C2869_10450.
8) 5-Methoxy-2-methyl-3-(all-trans-polyprenyl)benzene-1,4-diol => 3-Demethylubiquinol. 5-Methoxy-2-methyl-3-(all-trans-polyprenyl)benzene-1,4-diol + Reduced acceptor + Oxygen <=> 3-Demethylubiquinol + Acceptor + H2O (R12067, EC 1.14.99.60). Catalysed by 3-demethoxyubiquinol 3-hydroxylase: C2869_18590; 3-demethoxyubiquinol 3-hydroxylase: C2869_02510.
9) 3-Demethylubiquinol => Ubiquinol. S-Adenosyl-L-methionine + 3-Demethylubiquinol <=> S-Adenosyl-L-homocysteine + Ubiquinol (R12657, EC 2.1.1.64). Catalysed by 2-polyprenyl-6-hydroxyphenyl methylase / 3-demethylubiquinone-9 3-methyltransferase: C2869_05605.

[Siroheme biosynthesis, glutamyl-tRNA => siroheme (module M00846, complete in this genome)]
1) L-Glutamyl-tRNA(Glu) => (S)-4-Amino-5-oxopentanoate. Reaction R04109 (C2869_15195), as in step 2 of module M00121.
2) (S)-4-Amino-5-oxopentanoate => 5-Aminolevulinate. Reaction R02272 (hemL), as in step 3 of module M00121.
3) 5-Aminolevulinate => Porphobilinogen. Reaction R00036 (C2869_10250), as in step 4 of module M00121.
4) Porphobilinogen => Hydroxymethylbilane. Reaction R00084 (C2869_08540), as in step 5 of module M00121.
5) Hydroxymethylbilane => Uroporphyrinogen III. Reaction R03165 (C2869_08545), as in step 6 of module M00121.
6) Uroporphyrinogen III => Precorrin 2. 2 S-Adenosyl-L-methionine + Uroporphyrinogen III <=> 2 S-Adenosyl-L-homocysteine + Precorrin 2 (R03194, EC 2.1.1.107). Catalysed by uroporphyrin-III C-methyltransferase / precorrin-2 dehydrogenase / sirohydrochlorin ferrochelatase: cobA (C2869_18955); uroporphyrin-III C-methyltransferase: cobA (C2869_18775); uroporphyrin-III C-methyltransferase: C2869_08550.
7) Precorrin 2 => Sirohydrochlorin. Precorrin 2 + NAD+ <=> Sirohydrochlorin + NADH + H+ (R03947, EC 1.3.1.76). Catalysed by uroporphyrin-III C-methyltransferase / precorrin-2 dehydrogenase / sirohydrochlorin ferrochelatase: cobA.
8) Sirohydrochlorin => Siroheme. Siroheme + 2 H+ <=> Fe2+ + Sirohydrochlorin (R02864, EC 4.99.1.4). Catalysed by uroporphyrin-III C-methyltransferase / precorrin-2 dehydrogenase / sirohydrochlorin ferrochelatase: cobA.

[Ubiquinone biosynthesis, O2-independent, prokaryotes, chorismate (+ polyprenyl-PP) => ubiquinol (module M00989, complete in this genome)]
1) Chorismate <=> 4-Hydroxybenzoate. Reaction R01302 (C2869_20665), as in step 1 of module M00117.
2) 4-Hydroxybenzoate + all-trans-Polyprenyl diphosphate => 4-Hydroxy-3-polyprenylbenzoate. Reaction R05000 (ubiA), as in step 2 of module M00117.
3) 4-Hydroxy-3-polyprenylbenzoate => 2-Polyprenylphenol. Reaction R04985 (C2869_09555, C2869_01900), as in step 3 of module M00117.
4) 2-Polyprenylphenol => 2-Polyprenyl-6-hydroxyphenol. 2-Polyprenylphenol + Prephenate + Acceptor <=> 2-Polyprenyl-6-hydroxyphenol + Phenylpyruvate + CO2 + Reduced acceptor (R13439, EC 1.97.1.15). Catalysed by 2-(all-trans-polyprenyl)phenol 6-hydroxylase (prephenate) UbiU: C2869_04690; 2-(all-trans-polyprenyl)phenol 6-hydroxylase (prephenate) UbiV: C2869_04695.
5) 2-Polyprenyl-6-hydroxyphenol => 2-Polyprenyl-6-methoxyphenol. Reaction R08769 (C2869_05605), as in step 5 of module M00117.
6) 2-Polyprenyl-6-methoxyphenol => 2-Methoxy-6-all-trans-polyprenyl-1,4-benzoquinol. 2-Polyprenyl-6-methoxyphenol + Prephenate + Acceptor <=> 2-Methoxy-6-all-trans-polyprenyl-1,4-benzoquinol + Phenylpyruvate + CO2 + Reduced acceptor (R13440, EC 1.97.1.15). Catalysed by 2-(all-trans-polyprenyl)phenol 6-hydroxylase (prephenate) UbiU: C2869_04690; 2-(all-trans-polyprenyl)phenol 6-hydroxylase (prephenate) UbiV: C2869_04695.
7) 2-Methoxy-6-all-trans-polyprenyl-1,4-benzoquinol => 5-Methoxy-2-methyl-3-(all-trans-polyprenyl)benzene-1,4-diol. Reaction R09737 (C2869_10450), as in step 7 of module M00117.
8) 5-Methoxy-2-methyl-3-(all-trans-polyprenyl)benzene-1,4-diol => 3-Demethylubiquinol. 5-Methoxy-2-methyl-3-(all-trans-polyprenyl)benzene-1,4-diol + Prephenate + Acceptor <=> 3-Demethylubiquinol + Phenylpyruvate + CO2 + Reduced acceptor (R13441, EC 1.97.1.15). Catalysed by 2-(all-trans-polyprenyl)phenol 6-hydroxylase (prephenate) UbiU: C2869_04690; 2-(all-trans-polyprenyl)phenol 6-hydroxylase (prephenate) UbiV: C2869_04695.
9) 3-Demethylubiquinol => Ubiquinol. Reaction R12657 (C2869_05605), as in step 9 of module M00117.

[Tetrahydrofolate biosynthesis, GTP => THF (module M00126, complete in this genome)]
1) GTP => Formamidopyrimidine nucleoside triphosphate. GTP + H2O <=> Formamidopyrimidine nucleoside triphosphate (R00428, EC 3.5.4.16). Catalysed by GTP cyclohydrolase IA: C2869_10590; GTP cyclohydrolase IB: C2869_19455.
2) Formamidopyrimidine nucleoside triphosphate => 2,5-Diaminopyrimidine nucleoside triphosphate. Formamidopyrimidine nucleoside triphosphate + H2O <=> 2,5-Diaminopyrimidine nucleoside triphosphate + Formate (R05046, EC 3.5.4.16). Catalysed by GTP cyclohydrolase IA: C2869_10590; GTP cyclohydrolase IB: C2869_19455.
3) 2,5-Diaminopyrimidine nucleoside triphosphate <=> 2,5-Diamino-6-(5'-triphosphoryl-3',4'-trihydroxy-2'-oxopentyl)-amino-4-oxopyrimidine (R05048, EC 3.5.4.16). Catalysed by GTP cyclohydrolase IA: C2869_10590; GTP cyclohydrolase IB: C2869_19455.
4) 2,5-Diamino-6-(5'-triphosphoryl-3',4'-trihydroxy-2'-oxopentyl)-amino-4-oxopyrimidine => 7,8-Dihydroneopterin 3'-triphosphate. 7,8-Dihydroneopterin 3'-triphosphate + H2O <=> 2,5-Diamino-6-(5'-triphosphoryl-3',4'-trihydroxy-2'-oxopentyl)-amino-4-oxopyrimidine (R04639, EC 3.5.4.16). Catalysed by GTP cyclohydrolase IA: C2869_10590; GTP cyclohydrolase IB: C2869_19455.
5) 7,8-Dihydroneopterin 3'-triphosphate => Dihydroneopterin phosphate. Reaction R04638. No gene is listed for this step.
6) Dihydroneopterin phosphate => 7,8-Dihydroneopterin. Reaction R04621. No gene is listed for this step.
- Alternative to steps 5-6: 7,8-Dihydroneopterin 3'-triphosphate => 7,8-Dihydroneopterin. 7,8-Dihydroneopterin 3'-triphosphate + 3 H2O <=> 7,8-Dihydroneopterin + 3 Orthophosphate (R04620, EC 3.1.3.1). Catalysed by alkaline phosphatase: C2869_17380; alkaline phosphatase D: C2869_04155.
7) 7,8-Dihydroneopterin => 6-(Hydroxymethyl)-7,8-dihydropterin. 7,8-Dihydroneopterin <=> Glycolaldehyde + 6-(Hydroxymethyl)-7,8-dihydropterin (R03504, EC 4.1.2.25). Catalysed by 7,8-dihydroneopterin aldolase/epimerase/oxygenase: folB (C2869_10735).
8) 6-(Hydroxymethyl)-7,8-dihydropterin => 6-Hydroxymethyl-7,8-dihydropterin diphosphate. ATP + 6-(Hydroxymethyl)-7,8-dihydropterin <=> AMP + 6-Hydroxymethyl-7,8-dihydropterin diphosphate (R03503, EC 2.7.6.3). Catalysed by 2-amino-4-hydroxy-6-hydroxymethyldihydropteridine diphosphokinase: folK (C2869_10740), folK (C2869_11615).
9) From the product of step 7: 6-(Hydroxymethyl)-7,8-dihydropterin => Dihydropteroate. 6-(Hydroxymethyl)-7,8-dihydropterin + 4-Aminobenzoate <=> Dihydropteroate + H2O (R03066, EC 2.5.1.15). Catalysed by dihydropteroate synthase: folP (C2869_11820).
10) From the product of step 8: 6-Hydroxymethyl-7,8-dihydropterin diphosphate => Dihydropteroate. 6-Hydroxymethyl-7,8-dihydropterin diphosphate + 4-Aminobenzoate <=> Diphosphate + Dihydropteroate (R03067, EC 2.5.1.15). Catalysed by dihydropteroate synthase: folP.
11) Dihydropteroate => Dihydrofolate. ATP + Dihydropteroate + L-Glutamate <=> ADP + Orthophosphate + Dihydrofolate (R02237, EC 6.3.2.12, 6.3.2.17). Catalysed by dihydrofolate synthase / folylpolyglutamate synthase: C2869_13855.
12) Dihydrofolate <=> Tetrahydrofolate. Tetrahydrofolate + NAD+ <=> Dihydrofolate + NADH + H+ (R00936, EC 1.5.1.3). Catalysed by dihydrofolate reductase: C2869_20885. Alternatively: Tetrahydrofolate + NADP+ <=> Dihydrofolate + NADPH + H+ (R00939, EC 1.5.1.3). Catalysed by dihydrofolate reductase: C2869_20885.

[Pyridoxal phosphate biosynthesis, erythrose-4P => pyridoxal-P (module M00124, complete in this genome)]
1) D-Erythrose 4-phosphate <=> 4-Phospho-D-erythronate. D-Erythrose 4-phosphate + NAD+ + H2O <=> 4-Phospho-D-erythronate + NADH + H+ (R01825, EC 1.2.1.72). Catalysed by D-erythrose 4-phosphate dehydrogenase: gapA (C2869_18745).
2) 4-Phospho-D-erythronate <=> 2-Oxo-3-hydroxy-4-phosphobutanoate. 4-Phospho-D-erythronate + NAD+ <=> 2-Oxo-3-hydroxy-4-phosphobutanoate + NADH + H+ (R04210, EC 1.1.1.290). Catalysed by erythronate-4-phosphate dehydrogenase: C2869_17325.
3) 2-Oxo-3-hydroxy-4-phosphobutanoate <=> O-Phospho-4-hydroxy-L-threonine. O-Phospho-4-hydroxy-L-threonine + 2-Oxoglutarate <=> 2-Oxo-3-hydroxy-4-phosphobutanoate + L-Glutamate (R05085, EC 2.6.1.52). Catalysed by phosphoserine aminotransferase: C2869_05615, C2869_14180.
4) O-Phospho-4-hydroxy-L-threonine => 2-Amino-3-oxo-4-phosphonooxybutyrate. O-Phospho-4-hydroxy-L-threonine + NAD+ <=> 2-Amino-3-oxo-4-phosphonooxybutyrate + NADH + H+ (R05681, EC 1.1.1.262). Catalysed by 4-hydroxythreonine-4-phosphate dehydrogenase: pdxA (C2869_10785).
5) 2-Amino-3-oxo-4-phosphonooxybutyrate => 3-Amino-2-oxopropyl phosphate. 2-Amino-3-oxo-4-phosphonooxybutyrate <=> 3-Amino-2-oxopropyl phosphate + CO2 (R07406, EC 1.1.1.262). Catalysed by 4-hydroxythreonine-4-phosphate dehydrogenase: pdxA.
6) 3-Amino-2-oxopropyl phosphate => Pyridoxine phosphate. 3-Amino-2-oxopropyl phosphate + 1-Deoxy-D-xylulose 5-phosphate <=> Pyridoxine phosphate + Orthophosphate + 2 H2O (R05838, EC 2.6.99.2). Catalysed by pyridoxine 5-phosphate synthase: C2869_11760.
7) Pyridoxine phosphate => Pyridoxal phosphate. Pyridoxine phosphate + Oxygen <=> Hydrogen peroxide + Pyridoxal phosphate (R00278, EC 1.4.3.5). Catalysed by pyridoxamine 5'-phosphate oxidase: pdxH (C2869_04700), pdxH (C2869_18025).

[Pyrimidine ribonucleotide biosynthesis, UMP => UDP/UTP,CDP/CTP (module M00052, complete in this genome)]
1) UMP <=> UDP. ATP + UMP <=> ADP + UDP (R00158, EC 2.7.4.22). Catalysed by uridylate kinase: C2869_17760.
2) UDP <=> UTP. ATP + UDP <=> ADP + UTP (R00156, EC 2.7.4.6). Catalysed by nucleoside-diphosphate kinase: C2869_18175.
3) UTP => CTP. ATP + UTP + Ammonia <=> ADP + Orthophosphate + CTP (R00571, EC 6.3.4.2). Catalysed by CTP synthase: pyrG (C2869_14550). Alternatively: ATP + UTP + L-Glutamine + H2O <=> ADP + Orthophosphate + CTP + L-Glutamate (R00573, EC 6.3.4.2). Catalysed by CTP synthase: pyrG.
4) CTP <=> CDP. ATP + CDP <=> ADP + CTP (R00570, EC 2.7.4.6). Catalysed by nucleoside-diphosphate kinase: C2869_18175.

[NAD biosynthesis, aspartate => quinolinate => NAD (module M00115, complete in this genome)]
1) L-Aspartate => Iminoaspartate. L-Aspartate + Oxygen <=> Iminoaspartate + Hydrogen peroxide (R00481, EC 1.4.3.16). Catalysed by L-aspartate oxidase: C2869_11705.
2) Iminoaspartate => Quinolinate. Quinolinate + 2 H2O + Orthophosphate <=> Iminoaspartate + Glycerone phosphate (R04292, EC 2.5.1.72). Catalysed by quinolinate synthase: C2869_20075.
3) Quinolinate => Nicotinate D-ribonucleotide. Nicotinate D-ribonucleotide + Diphosphate + CO2 <=> Quinolinate + 5-Phospho-alpha-D-ribose 1-diphosphate (R03348, EC 2.4.2.19). Catalysed by nicotinate-nucleotide pyrophosphorylase (carboxylating): C2869_20960.
4) Nicotinate D-ribonucleotide => Deamino-NAD+. ATP + Nicotinate D-ribonucleotide <=> Diphosphate + Deamino-NAD+ (R03005, EC 2.7.7.18). Catalysed by nicotinate-nucleotide adenylyltransferase: C2869_18535.
5) Deamino-NAD+ => NAD+. ATP + Deamino-NAD+ + Ammonia <=> AMP + Diphosphate + NAD+ (R00189, EC 6.3.1.5). Catalysed by NAD+ synthase: nadE (C2869_11265).

[Coenzyme A biosynthesis, pantothenate => CoA (module M00120, complete in this genome)]
1) Pantothenate => D-4'-Phosphopantothenate. ATP + Pantothenate <=> ADP + D-4'-Phosphopantothenate (R03018, EC 2.7.1.33). Catalysed by type III pantothenate kinase: C2869_09840.
2) D-4'-Phosphopantothenate => (R)-4'-Phosphopantothenoyl-L-cysteine. CTP + D-4'-Phosphopantothenate + L-Cysteine <=> CMP + Diphosphate + (R)-4'-Phosphopantothenoyl-L-cysteine (R04231, EC 6.3.2.5). Catalysed by phosphopantothenoylcysteine decarboxylase / phosphopantothenate---cysteine ligase: coaBC (C2869_10915).
3) (R)-4'-Phosphopantothenoyl-L-cysteine => Pantetheine 4'-phosphate. (R)-4'-Phosphopantothenoyl-L-cysteine <=> Pantetheine 4'-phosphate + CO2 (R03269, EC 4.1.1.36). Catalysed by phosphopantothenoylcysteine decarboxylase / phosphopantothenate---cysteine ligase: coaBC.
4) Pantetheine 4'-phosphate => Dephospho-CoA. ATP + Pantetheine 4'-phosphate <=> Diphosphate + Dephospho-CoA (R03035, EC 2.7.7.3). Catalysed by pantetheine-phosphate adenylyltransferase: C2869_10950.
